Glycine, serine and threonine metabolism in Lysinibacillus sphaericus (strain C3-41)
Subsystem of Path2Models BMID000000141813, a genome-scale metabolic model of Lysinibacillus sphaericus (strain C3-41). It holds 35 reactions and 75 genes.
The model assigns no subsystems; reactions are grouped by the KEGG pathway of their KEGG reaction, so a group may be only a fragment of its pathway. Arrows are two-way because the pipeline did not curate directions.

reaction | equation | compartment | EC | gene rule | PMID
ATP:L-aspartate 4-phosphotransferase | ATP + L-aspartate(1-) ⇌ 4-phosphonato-L-aspartic acid(2-) + ADP | intracellular | 2.7.2.4 | Bsph_2439 or Bsph_4056 or MetaCyc_GJEL_2457_MONOMER or MetaCyc_GJEL_4030_MONOMER | -
L-Aspartate-4-semialdehyde:NADP+ oxidoreductase (phosphorylating) | H(+) + 4-phosphonato-L-aspartic acid(2-) + NADPH ⇌ L-aspartate 4-semialdehyde + NADP(+) + phosphate | intracellular | 1.2.1.11 | Bsph_1612 or MetaCyc_GJEL_1653_MONOMER | -
L-Homoserine:NAD+ oxidoreductase | H(+) + NADH(2-) + L-aspartate 4-semialdehyde ⇌ L-homoserine zwitterion + NAD(+) | intracellular | 1.1.1.3 | Bsph_0843 | -
ATP:L-homoserine O-phosphotransferase | H(+) + O-phosphonato-L-homoserine(2-) + ADP ⇌ ATP + L-homoserine zwitterion | intracellular | 2.7.1.39 | Bsph_4350 or MetaCyc_GJEL_4348_MONOMER | -
L-homoserine:NADP+ oxidoreductase | H(+) + L-aspartate 4-semialdehyde + NADPH ⇌ L-homoserine zwitterion + NADP(+) | intracellular | 1.1.1.3 | Bsph_0843 or MetaCyc_GJEL_889_MONOMER | -
D-Glycerate:NADP+ 2-oxidoreductase | H(+) + 3-hydroxypyruvate + NADPH ⇌ D-glycerate + NADP(+) | intracellular | 1.1.1.79, 1.1.1.81, 1.1.1.92 | Bsph_0853 | -
ATP:(R)-glycerate 3-phosphotransferase | H(+) + 3-phospho-D-glycerate + ADP ⇌ D-glycerate + ATP | intracellular | 2.7.1.31 | Bsph_0381 or MetaCyc_GJEL_411_MONOMER | -
D-Glycerate:NAD+ 2-oxidoreductase | H(+) + NADH(2-) + 3-hydroxypyruvate ⇌ D-glycerate + NAD(+) | intracellular | 1.1.1.26, 1.1.1.29, 1.1.1.79, 1.1.1.81 | Bsph_0853 | -
3-Phospho-D-glycerate:NAD+ 2-oxidoreductase | H(+) + NADH(2-) + 3-phospho-hydroxypyruvate ⇌ 3-phospho-D-glycerate + NAD(+) | intracellular | 1.1.1.95 | Bsph_0386 or MetaCyc_GJEL_347_MONOMER or MetaCyc_GJEL_416_MONOMER or MetaCyc_GJEL_2898_MONOMER | -
2-Phospho-D-glycerate 2,3-phosphomutase | 3-phospho-D-glycerate ⇌ 2-phospho-D-glycerate | intracellular | 5.4.2.1, 5.4.2.4 | Bsph_0467 or Bsph_2444 or Bsph_2554 or Bsph_2621 or Bsph_2678 or Bsph_3240 or Bsph_4468 or MetaCyc_GJEL_2632_MONOMER or MetaCyc_GJEL_497_MONOMER or MetaCyc_GJEL_2462_MONOMER or MetaCyc_GJEL_2571_MONOMER or MetaCyc_GJEL_2688_MONOMER | -
dihydrolipoylprotein:NAD+ oxidoreductase | H(+) + NADH(2-) + lipoylprotein ⇌ dihydrolipoylprotein + NAD(+) | intracellular | 1.8.1.4 | Bsph_1277 or Bsph_1366 or Bsph_3495 | -
S-aminomethyldihydrolipoylprotein:(6S)-tetrahydrofolate aminomethyltransferase (ammonia-forming) | NH4(+) + dihydrolipoylprotein + (6R)-5,10-methylenetetrahydrofolate ⇌ (6S)-5,6,7,8-tetrahydrofolate + S(8)-aminomethyldihydrolipoylprotein | intracellular | 2.1.2.10 | Bsph_3609 or Bsph_1005 | -
glycine:lipoylprotein oxidoreductase (decarboxylating and acceptor-aminomethylating) | CO(2) + S(8)-aminomethyldihydrolipoylprotein ⇌ glycine + lipoylprotein | intracellular | 1.4.4.2 | Bsph_3607 or Bsph_3608 | -
L-Allothreonine acetaldehyde-lyase | glycine + acetaldehyde ⇌ L-allothreonine zwitterion | intracellular | 4.1.2.48, 4.1.2.49, 4.1.2.5 | Bsph_2514 | -
sarcosine:oxygen oxidoreductase (demethylating) | H2O + sarcosine + dioxygen ⇌ hydrogen peroxide + glycine + formaldehyde | intracellular | 1.5.3.1 | Bsph_0106 or Bsph_0107 or Bsph_1754 or MetaCyc_GJEL_121_MONOMER or MetaCyc_GJEL_1794_MONOMER | -
sarcosine:electron-transfer flavoprotein oxidoreductase (demethylating) | H2O + Electron-transferring flavoprotein + sarcosine ⇌ a reduced electron-transfer flavoprotein + glycine + formaldehyde | intracellular | 1.5.8.3 | Bsph_0106 or Bsph_0107 or Bsph_1754 | -
5,10-Methylenetetrahydrofolate:glycine hydroxymethyltransferase | (6R)-5,10-methylenetetrahydrofolate + H2O + glycine ⇌ L-serine + (6S)-5,6,7,8-tetrahydrofolate | intracellular | 2.1.2.1 | Bsph_1005 or Bsph_3609 or MetaCyc_GJEL_1053_MONOMER | -
L-serine ammonia-lyase | NH4(+) + pyruvate ⇌ L-serine | intracellular | 4.2.1.13, 4.3.1.15, 4.3.1.17, 4.3.1.19 | Bsph_1506 or Bsph_1508 or Bsph_0932 or MetaCyc_GJEL_1549_MONOMER or MetaCyc_GJEL_1548_MONOMER or MetaCyc_GJEL_1550_MONOMER | -
CDP-diacylglycerol:L-serine 3-phosphatidyltransferase | H(+) + CMP + 3-sn-phosphatidyl-L-serine ⇌ a CDP-diacylglycerol + L-serine | intracellular | 2.7.8.8 | Bsph_3855 or MetaCyc_GJEL_3833_MONOMER | -
L-serine hydro-lyase [adding 1-C-(indol-3-yl)glycerol 3-phosphate; L-tryptophan and glyceraldehyde-3-phosphate-forming] | H2O + D-glyceraldehyde 3-phosphate + L-tryptophan zwitterion ⇌ L-serine + (1S,2R)-1-C-(indol-3-yl)glycerol 3-phosphate(2-) | intracellular | 4.2.1.20 | Bsph_3916 or Bsph_3917 or MetaCyc_GJEL_3891_MONOMER or MetaCyc_GJEL_3892_MONOMER | -
L-Serine:glyoxylate aminotransferase | L-serine + glyoxylate ⇌ glycine + 3-hydroxypyruvate | intracellular | 2.6.1.45 | Bsph_1005 | -
L-threonine acetaldehyde-lyase (glycine-forming) | glycine + acetaldehyde ⇌ L-threonine zwitterion | intracellular | 4.1.2.48, 4.1.2.5 | Bsph_2514 or MetaCyc_GJEL_2532_MONOMER | -
L-threonine ammonia-lyase (2-oxobutanoate-forming) | NH4(+) + 2-oxobutanoate ⇌ L-threonine zwitterion | intracellular | 4.3.1.19 | Bsph_0932 or MetaCyc_GJEL_1549_MONOMER or MetaCyc_GJEL_980_MONOMER | -
O-phospho-L-homoserine phosphate-lyase (adding water;L-threonine-forming) | O-phosphonato-L-homoserine(2-) + H2O ⇌ L-threonine zwitterion + phosphate | intracellular | 4.2.3.1, 4.2.99.2 | Bsph_4349 or MetaCyc_GJEL_4347_MONOMER | -
L-threonine:NAD+ oxidoreductase | 2 H(+) + NADH(2-) + L-2-amino-3-oxobutanoate ⇌ L-threonine zwitterion + NAD(+) | intracellular | 1.1.1.103 | MetaCyc_GJEL_974_MONOMER | -
R08557 | H(+) + NADH(2-) + betaine aldehyde ⇌ NAD(+) + choline | intracellular | 1.1.1.-, 1.1.1.1, 1.1.99.1 | MetaCyc_GJEL_4157_MONOMER | -
p-cumic alcohol:NAD+ oxidoreductase | H2O + betaine aldehyde + NAD(+) ⇌ 2 H(+) + NADH(2-) + betaine | intracellular | 1.2.1.3, 1.2.1.8 | MetaCyc_GJEL_2240_MONOMER | -
Trimethylaminoacetate:L-homosysteine S-methyltransferase | homocysteine zwitterion + betaine ⇌ N,N-dimethylglycine zwitterion + L-methionine zwitterion | intracellular | 2.1.1.5 | Bsph_0175 or Bsph_0176 or Bsph_2978 | -
Acetyl-CoA:glycine C-acetyltransferase | H(+) + CoA + L-2-amino-3-oxobutanoate ⇌ acetyl-CoA(4-) + glycine | intracellular | 2.3.1.29, 2.3.1.37 | Bsph_0909 or MetaCyc_GJEL_958_MONOMER | -
glycine:oxygen oxidoreductase (deaminating) | H2O + glycine + dioxygen ⇌ NH4(+) + hydrogen peroxide + glyoxylate | intracellular | 1.4.3.19, 1.4.3.3 | MetaCyc_GJEL_124_MONOMER | -
D-serine ammonia-lyase | NH4(+) + pyruvate ⇌ D-serine zwitterion | intracellular | 4.3.1.18 | Bsph_2154 or MetaCyc_GJEL_2181_MONOMER | -
aminoacetone:oxygen oxidoreductase(deaminating) | NH4(+) + hydrogen peroxide + methylglyoxal ⇌ ammonioacetone + H2O + dioxygen | intracellular | 1.4.3.21, 1.4.3.4 | - | -
O-phospho-L-serine phosphohydrolase | H2O + O-phospho-L-serine ⇌ L-serine + phosphate | intracellular | 3.1.3.2, 3.1.3.26, 3.1.3.3, 3.1.3.8 | MetaCyc_GJEL_4297_MONOMER or MetaCyc_GJEL_4699_MONOMER | -
3-Phosphoserine:2-oxoglutarate aminotransferase | 2-oxoglutarate + O-phospho-L-serine ⇌ 3-phospho-hydroxypyruvate + L-glutamate | intracellular | 2.6.1.52 | Bsph_3670 or MetaCyc_GJEL_3651_MONOMER | -
L-2,4-diaminobutanoate carboxy-lyase | H(+) + L-2,4-diazaniumylbutyrate ⇌ CO(2) + propane-1,3-diamine | intracellular | 4.1.1.86 | MetaCyc_GJEL_3784_MONOMER | -

Genes: Bsph_0467, Bsph_2444, Bsph_2554, Bsph_2621, Bsph_2678, Bsph_3240, Bsph_4468, MetaCyc_GJEL_2632_MONOMER, MetaCyc_GJEL_497_MONOMER, MetaCyc_GJEL_2462_MONOMER, MetaCyc_GJEL_2571_MONOMER, MetaCyc_GJEL_2688_MONOMER, Bsph_0381, MetaCyc_GJEL_411_MONOMER, Bsph_0386, MetaCyc_GJEL_347_MONOMER, MetaCyc_GJEL_416_MONOMER, MetaCyc_GJEL_2898_MONOMER, Bsph_2514, Bsph_2439, Bsph_4056, MetaCyc_GJEL_2457_MONOMER, MetaCyc_GJEL_4030_MONOMER, Bsph_3670, MetaCyc_GJEL_3651_MONOMER, Bsph_0106, Bsph_0107, Bsph_1754, MetaCyc_GJEL_121_MONOMER, MetaCyc_GJEL_1794_MONOMER, Bsph_1005, Bsph_3609, MetaCyc_GJEL_1053_MONOMER, Bsph_0932, MetaCyc_GJEL_1549_MONOMER, MetaCyc_GJEL_980_MONOMER, MetaCyc_GJEL_2532_MONOMER, Bsph_4349, MetaCyc_GJEL_4347_MONOMER, Bsph_0909, MetaCyc_GJEL_958_MONOMER, Bsph_1612, MetaCyc_GJEL_1653_MONOMER, Bsph_1506, Bsph_1508, MetaCyc_GJEL_1548_MONOMER, MetaCyc_GJEL_1550_MONOMER, Bsph_4350, MetaCyc_GJEL_4348_MONOMER, Bsph_3607, Bsph_3608, Bsph_0843, MetaCyc_GJEL_889_MONOMER, Bsph_2154, MetaCyc_GJEL_2181_MONOMER, Bsph_1277, Bsph_1366, Bsph_3495, Bsph_3855, MetaCyc_GJEL_3833_MONOMER, Bsph_3916, Bsph_3917, MetaCyc_GJEL_3891_MONOMER, MetaCyc_GJEL_3892_MONOMER, Bsph_0853, Bsph_0175, Bsph_0176, Bsph_2978, MetaCyc_GJEL_3784_MONOMER, MetaCyc_GJEL_4157_MONOMER, MetaCyc_GJEL_4297_MONOMER, MetaCyc_GJEL_4699_MONOMER, MetaCyc_GJEL_2240_MONOMER, MetaCyc_GJEL_974_MONOMER, MetaCyc_GJEL_124_MONOMER